Amino sugar and nucleotide sugar metabolism in Sinorhizobium meliloti 1021
Subsystem of Sinorhizobium_meliloti_1021_SEED_model (diCenzo-GC/S_meliloti_TnSeq_redundancy), a genome-scale metabolic model of Sinorhizobium meliloti 1021. It holds 16 reactions and 24 genes.
The model file names no subsystems; reactions are grouped by the subsystem or pathway that their identifiers have in BiGG, VMH, KEGG or MetaCyc, so a group may be only a fragment of its pathway.

reaction | equation | compartment | EC | gene rule | PMID
rxn03638_c0: Acetyl-CoA:D-glucosamine-1-phosphate N-acetyltransferase | D-Glucosamine1-phosphate + Acetyl-CoA → H+ + N-Acetyl-D-glucosamine1-phosphate + CoA | cytosol_0 | 2.3.1.4 | smc00232 and smc00232 | -
rxn00293_c0: UTP:N-acetyl-alpha-D-glucosamine-1-phosphate uridylyltransferase | N-Acetyl-D-glucosamine1-phosphate + UTP ⇌ PPi + UDP-N-acetylglucosamine | cytosol_0 | 2.7.7.23 | smc00232 and smc00232 | -
rxn00461_c0: Phosphoenolpyruvate:UDP-N-acetyl-D-glucosamine | Phosphoenolpyruvate + UDP-N-acetylglucosamine → UDP-N-acetylglucosamine enolpyruvate + H+ + Phosphate | cytosol_0 | 2.5.1.7 | smc02305 | -
rxn02285_c0: UDP-N-acetylmuramate:NADP+ oxidoreductase | UDP-MurNAc + NADP ⇌ UDP-N-acetylglucosamine enolpyruvate + H+ + NADPH | cytosol_0 | 1.1.1.158 | smc01868 | -
rxn00295_c0: UDP-N-acetyl-D-glucosamine 4-epimerase | UDP-N-acetylglucosamine ⇌ UDP-N-acetyl-D-galactosamine | cytosol_0 | 5.1.3.7 | smb20942 or smc02252 or sma0715 or smc01324 or smc04145 or smc00430 or smb20459 or smb21060 or smb21228 or smc03963 | -
rxn01322_c0: N-Acetylneuraminate pyruvate-lyase | Neu5Ac ⇌ Pyruvate + N-Acetyl-D-mannosamine | cytosol_0 | 4.1.3.3 | smb20299 | -
rxn01951_c0: ATP:N-acyl-D-mannosamine 6-phosphotransferase | ATP + N-Acetyl-D-mannosamine ⇌ N-Acetylmannosamine 6-phosphate + ADP | cytosol_0 | 2.7.1.60 | smc02880 | -
rxn01485_c0: D-Glucosamine 1-phosphate 1,6-phosphomutase | D-Glucosamine1-phosphate ⇌ D-Glucosamine phosphate | cytosol_0 | 5.4.2.2 | smb21081 or smc00637 | -
rxn00552_c0: D-Glucosamine-6-phosphate ketol-isomerase(deaminating) | H2O + D-Glucosamine phosphate → NH3 + D-fructose-6-phosphate | cytosol_0 | 3.5.99.6 | smb21218 or smc02877 | -
rxn01484_c0: N-Acetyl-D-glucosamine-6-phosphate amidohydrolase | H2O + N-Acetyl-D-glucosamine 6-phosphate ⇌ Acetate + D-Glucosamine phosphate | cytosol_0 | 3.5.1.25 | smc02878 | -
rxn01439: ATP:D-glucosamine phosphotransferase | ATP + GLUM ⇌ ADP + D-Glucosamine phosphate | cytosol_0 | 2.7.1.1, 2.7.1.8 | smc02875 | -
rxn00016_c0: Hexosaminidase | H2O + Chitobiose → 2 N-Acetyl-D-glucosamine | cytosol_0 | 3.2.1.52 | smb21160 | -
rxn00892: ATP:N-acetyl-D-glucosamine 6-phosphotransferase | ATP + N-Acetyl-D-glucosamine ⇌ ADP + N-Acetyl-D-glucosamine 6-phosphate | cytosol_0 | 2.7.1.59 | smc02875 | -
rxn01750_c0: CDPglucose 4,6-hydro-lyase | CDP-glucose → H2O + CDP-4-dehydro-6-deoxy-D-glucose | cytosol_0 | 4.2.1.45 | smb21417 | -
rxn01075: UDP-L-arabinose 4-epimerase | UDP-L-arabinose ⇌ UDP-xylose | cytosol_0 | 5.1.3.5 | smb20459 | -
rxn04027: UDP-6-sulfo-6-deoxyglucose sulfohydrolase | UDP-glucose + Sulfite ⇌ H2O + UDP-6-sulfoquinovose | cytosol_0 | 3.13.1.1 | smc03961 | -

Genes: smc00232, smc02305, smb20942, smc02252, sma0715, smc01324, smc04145, smc00430, smb20459, smb21060, smb21228, smc03963, smb20299, smb21081, smc00637, smb21218, smc02877, smb21160, smc02878, smc02880, smb21417, smc01868, smc02875, smc03961